# Microbial metabolism in diverse environments - Reichenbachiella carrageenanivorans (part 2 of 2)
KEGG pathway rcg01120
Organism: Reichenbachiella carrageenanivorans (Prokaryotes > Bacteria > Bacteroidota > Reichenbachiella)
Genes are placed on KEGG's reference pathway by orthology. The organism may not use every step.

[Further reactions]
* D-Fructose 6-phosphate <=> D-Fructose 1,6-bisphosphate. ATP + D-Fructose 6-phosphate <=> ADP + D-Fructose 1,6-bisphosphate (R00756, EC 2.7.1.11). Catalysed by 6-phosphofructokinase 1: pfkA (N7E81_09000); ATP-dependent phosphofructokinase / diphosphate-dependent phosphofructokinase: N7E81_12905.
* Oxaloacetate <=> Phosphoenolpyruvate. ATP + Oxaloacetate <=> ADP + Phosphoenolpyruvate + CO2 (R00341, EC 4.1.1.49). Catalysed by phosphoenolpyruvate carboxykinase (ATP): pckA (N7E81_18380).
* Nitrite <=> Ammonia. Ammonia + 2 H2O + 6 Ferricytochrome c <=> Nitrite + 6 Ferrocytochrome c + 6 H+ (R05712, EC 1.7.2.2). Catalysed by nitrite reductase (cytochrome c-552): N7E81_13245; cytochrome c nitrite reductase small subunit: nrfH (N7E81_13240).
* (Z)-But-2-ene-1,2,3-tricarboxylate <=> (2S,3R)-3-Hydroxybutane-1,2,3-tricarboxylate. (2S,3R)-3-Hydroxybutane-1,2,3-tricarboxylate <=> (Z)-But-2-ene-1,2,3-tricarboxylate + H2O (R04425, EC 4.2.1.99). Catalysed by aconitate hydratase 2 / 2-methylisocitrate dehydratase: N7E81_09655; aconitate hydratase A / 2-methylisocitrate dehydratase: N7E81_09660.
* Acetaldehyde <=> Acetate. Acetaldehyde + NAD+ + H2O <=> Acetate + NADH + H+ (R00710, EC 1.2.1.3). Catalysed by aldehyde dehydrogenase (NAD+): N7E81_07535.
* Glycolaldehyde <=> Glycolate. Glycolaldehyde + NAD+ + H2O <=> Glycolate + NADH + H+ (R01333, EC 1.2.1.21). Catalysed by lactaldehyde dehydrogenase / glycolaldehyde dehydrogenase: aldA (N7E81_10780).
* Fumarate + Acetoacetate <=> 4-Fumarylacetoacetate. Acetoacetate + Fumarate <=> 4-Fumarylacetoacetate + H2O (R01364, EC 3.7.1.2). Catalysed by fumarylacetoacetase: fahA (N7E81_12985).
* Pyruvate <=> Phosphoenolpyruvate. ATP + Pyruvate <=> ADP + Phosphoenolpyruvate (R00200, EC 2.7.1.40). Catalysed by pyruvate kinase: pyk (N7E81_09775).
* 3-Phosphonopyruvate <=> Phosphonoacetaldehyde. 3-Phosphonopyruvate <=> Phosphonoacetaldehyde + CO2 (R04053, EC 4.1.1.82). Catalysed by phosphonopyruvate decarboxylase: aepY (N7E81_15225).
* Pyruvate <=> Acetyl-CoA. Pyruvate + CoA + NAD+ <=> Acetyl-CoA + CO2 + NADH + H+ (R00209, EC 1.2.1.104). Catalysed by pyruvate dehydrogenase E1 component subunit alpha: pdhA (N7E81_05240); pyruvate dehydrogenase E1 component subunit beta: N7E81_11810; dihydrolipoyl dehydrogenase: lpdA (N7E81_06610), N7E81_09750, lpdA (N7E81_11255); pyruvate dehydrogenase E2 component (dihydrolipoyllysine-residue acetyltransferase): N7E81_07340.
* Succinate semialdehyde <=> Succinate. Succinate semialdehyde + NAD+ + H2O <=> Succinate + NADH + H+ (R00713, EC 1.2.1.16). Catalysed by succinate-semialdehyde dehydrogenase / glutarate-semialdehyde dehydrogenase: N7E81_10620.
* Succinate semialdehyde <=> Succinate. Succinate semialdehyde + NADP+ + H2O <=> Succinate + NADPH + H+ (R00714, EC 1.2.1.16, 1.2.1.79). Catalysed by succinate-semialdehyde dehydrogenase / glutarate-semialdehyde dehydrogenase: N7E81_10620.
* (S)-3-Hydroxybutanoyl-CoA <=> Acetoacetyl-CoA. (S)-3-Hydroxybutanoyl-CoA + NADP+ <=> Acetoacetyl-CoA + NADPH + H+ (R01976, EC 1.1.1.157). Catalysed by 3-hydroxybutyryl-CoA dehydrogenase: N7E81_16010, N7E81_18150.
* L-Glutamate <=> L-Glutamine. 2 L-Glutamate + NADP+ <=> L-Glutamine + 2-Oxoglutarate + NADPH + H+ (R00114, EC 1.4.1.13). Catalysed by glutamate synthase (NADPH) large chain: gltB; glutamate synthase (NADPH) small chain: N7E81_04210.
* L-Glutamate <=> 2-Oxoglutarate. L-Glutamate + NAD+ + H2O <=> 2-Oxoglutarate + Ammonia + NADH + H+ (R00243, EC 1.4.1.3). Catalysed by glutamate dehydrogenase (NAD(P)+): N7E81_05965.
* 2-Oxoglutarate <=> Succinyl-CoA. 2-Oxoglutarate + CoA + NAD+ <=> Succinyl-CoA + CO2 + NADH + H+ (R08549, EC 1.2.1.105). Catalysed by 2-oxoglutarate dehydrogenase E1 component: N7E81_06600; dihydrolipoyl dehydrogenase: lpdA, N7E81_09750; 2-oxoglutarate dehydrogenase E2 component (dihydrolipoamide succinyltransferase): odhB (N7E81_06605), N7E81_13285.
* L-Glutamate <=> L-Glutamyl-tRNA(Glu). tRNA(Glu) + L-Glutamate + ATP <=> L-Glutamyl-tRNA(Glu) + Diphosphate + AMP (R05578, EC 6.1.1.17). Catalysed by glutamyl-tRNA synthetase: gltX (N7E81_06490).
* L-Glutamyl-tRNA(Glu) <=> (S)-4-Amino-5-oxopentanoate. L-Glutamyl-tRNA(Glu) + NADPH + H+ <=> (S)-4-Amino-5-oxopentanoate + tRNA(Glu) + NADP+ (R04109, EC 1.2.1.70). Catalysed by glutamyl-tRNA reductase: hemA (N7E81_04700).
* (S)-4-Amino-5-oxopentanoate <=> 5-Aminolevulinate. 5-Aminolevulinate <=> (S)-4-Amino-5-oxopentanoate (R02272, EC 5.4.3.8). Catalysed by glutamate-1-semialdehyde 2,1-aminomutase: hemL (N7E81_09785).
* 5-Aminolevulinate <=> Porphobilinogen. 2 5-Aminolevulinate <=> Porphobilinogen + 2 H2O (R00036, EC 4.2.1.24). Catalysed by porphobilinogen synthase: hemB (N7E81_03920).
* Porphobilinogen <=> Hydroxymethylbilane. 4 Porphobilinogen + H2O <=> Hydroxymethylbilane + 4 Ammonia (R00084, EC 2.5.1.61). Catalysed by hydroxymethylbilane synthase: hemC (N7E81_04170).
* Hydroxymethylbilane <=> Uroporphyrinogen III. Hydroxymethylbilane <=> Uroporphyrinogen III + H2O (R03165, EC 4.2.1.75). Catalysed by uroporphyrinogen-III synthase: N7E81_03455.
* Uroporphyrinogen III <=> Precorrin 2. 2 S-Adenosyl-L-methionine + Uroporphyrinogen III <=> 2 S-Adenosyl-L-homocysteine + Precorrin 2 (R03194, EC 2.1.1.107). Catalysed by uroporphyrin-III C-methyltransferase: cobA (N7E81_04515).
* 3-Phospho-D-glycerate <=> 3-Phosphonooxypyruvate. 3-Phospho-D-glycerate + NAD+ <=> 3-Phosphonooxypyruvate + NADH + H+ (R01513, EC 1.1.1.95). Catalysed by D-3-phosphoglycerate dehydrogenase / 2-oxoglutarate reductase: N7E81_02060, serA (N7E81_14400), N7E81_17635.
* Glycerone phosphate <=> Methylglyoxal. Glycerone phosphate <=> Methylglyoxal + Orthophosphate (R01016, EC 4.2.3.3). Catalysed by methylglyoxal synthase: N7E81_12220.
* D-Fructose 6-phosphate <=> D-Fructose 1,6-bisphosphate. Diphosphate + D-Fructose 6-phosphate <=> Orthophosphate + D-Fructose 1,6-bisphosphate (R00764, EC 2.7.1.90). Catalysed by ATP-dependent phosphofructokinase / diphosphate-dependent phosphofructokinase: N7E81_12905.
* D-Ribose 5-phosphate <=> 5-Phospho-alpha-D-ribose 1-diphosphate. ATP + D-Ribose 5-phosphate <=> AMP + 5-Phospho-alpha-D-ribose 1-diphosphate (R01049, EC 2.7.6.1). Catalysed by ribose-phosphate pyrophosphokinase: N7E81_00155.
* L-Serine <=> 5,10-Methylenetetrahydromethanopterin. L-Serine + 5,6,7,8-Tetrahydromethanopterin <=> 5,10-Methylenetetrahydromethanopterin + Glycine + H2O (R09099, EC 2.1.2.1). Catalysed by glycine hydroxymethyltransferase: N7E81_06755.
* 2-Phospho-D-glycerate <=> 3-Phospho-D-glycerate (R01518, EC 5.4.2.12). Catalysed by 2,3-bisphosphoglycerate-independent phosphoglycerate mutase: gpmI (N7E81_06065).
* alpha-D-Glucose 6-phosphate <=> beta-D-Fructose 6-phosphate (R02740, EC 5.3.1.9). Catalysed by glucose-6-phosphate isomerase: pgi.
* Homogentisate <=> 4-Maleylacetoacetate. Homogentisate + Oxygen <=> 4-Maleylacetoacetate (R02519, EC 1.13.11.5). Catalysed by homogentisate 1,2-dioxygenase: N7E81_12995.
* 2-Dehydro-3-deoxy-D-gluconate <=> (4S)-4,6-Dihydroxy-2,5-dioxohexanoate. 2-Dehydro-3-deoxy-D-gluconate + NAD+ <=> (4S)-4,6-Dihydroxy-2,5-dioxohexanoate + NADH + H+ (R01542, EC 1.1.1.127). Catalysed by 2-dehydro-3-deoxy-D-gluconate 5-dehydrogenase: N7E81_10775.
* L-Aspartate 4-semialdehyde <=> (2S,4S)-4-Hydroxy-2,3,4,5-tetrahydrodipicolinate. L-Aspartate 4-semialdehyde + Pyruvate <=> (2S,4S)-4-Hydroxy-2,3,4,5-tetrahydrodipicolinate + H2O (R10147, EC 4.3.3.7). Catalysed by 4-hydroxy-tetrahydrodipicolinate synthase: dapA (N7E81_15875).
* 3-Hydroxypimeloyl-CoA <=> 3-Oxopimeloyl-CoA. 3-Hydroxypimeloyl-CoA + NAD+ <=> 3-Oxopimeloyl-CoA + NADH + H+ (R05305, EC 1.1.1.35). Catalysed by 3-hydroxyacyl-CoA dehydrogenase: N7E81_04830.
* 3-Oxopimeloyl-CoA <=> Glutaryl-CoA. 3-Oxopimeloyl-CoA + CoA <=> Glutaryl-CoA + Acetyl-CoA (R05586, EC 2.3.1.16). Catalysed by acetyl-CoA acyltransferase: N7E81_04825.
* Ammonia <=> L-Glutamine. ATP + L-Glutamate + Ammonia <=> ADP + Orthophosphate + L-Glutamine (R00253, EC 6.3.1.2). Catalysed by glutamine synthetase: N7E81_06385, N7E81_15280.
* Acrylic acid <=> Acrylamide. Acrylic acid + Ammonia <=> Acrylamide + H2O (R05551, EC 3.5.1.4). Catalysed by amidase: N7E81_17825.
* 3'-Phosphoadenylyl sulfate <=> Adenylyl sulfate. 3'-Phosphoadenylyl sulfate + H2O <=> Adenylyl sulfate + Orthophosphate (R00508, EC 3.1.3.7). Catalysed by 3'(2'), 5'-bisphosphate nucleotidase: cysQ (N7E81_05805); bifunctional oligoribonuclease and PAP phosphatase NrnA: N7E81_01360, N7E81_12635.
* O-Succinyl-L-homoserine + Hydrogen sulfide <=> L-Homocysteine + Succinate (R01288, EC 2.5.1.-). Catalysed by O-succinylhomoserine sulfhydrylase: N7E81_09125.
* 2-Dehydro-3-deoxy-L-galactonate <=> (4S)-4,6-Dihydroxy-2,5-dioxohexanoate. 2-Dehydro-3-deoxy-L-galactonate + NAD+ <=> (4S)-4,6-Dihydroxy-2,5-dioxohexanoate + NADH + H+ (R11035, EC 1.1.1.389). Catalysed by 2-dehydro-3-deoxy-L-galactonate 5-dehydrogenase: N7E81_10770.
* UDP-glucose <=> UDP-glucuronate. UDP-glucose + H2O + 2 NAD+ <=> UDP-glucuronate + 2 NADH + 2 H+ (R00286, EC 1.1.1.22). Catalysed by UDPglucose 6-dehydrogenase: N7E81_06785.
* Ethanol <=> Acetaldehyde. Ethanol + NADP+ <=> Acetaldehyde + NADPH + H+ (R00746, EC 1.1.1.2). Catalysed by alcohol dehydrogenase (NADP+): N7E81_00450.
* D-Fructose 1-phosphate <=> Glycerone phosphate. D-Fructose 1-phosphate <=> Glycerone phosphate + D-Glyceraldehyde (R02568, EC 4.1.2.13). Catalysed by fructose-bisphosphate aldolase, class II: fbaA.
* D-Glucose 1-phosphate <=> alpha-D-Glucose. D-Glucose 1-phosphate + H2O <=> alpha-D-Glucose + Orthophosphate (R00947, EC 3.1.3.10). Catalysed by glucose-1-phosphatase: N7E81_10720.
* alpha-D-Glucose <=> beta-D-Glucose (R01602, EC 5.1.3.3). Catalysed by aldose 1-epimerase: N7E81_07925, N7E81_09060, N7E81_10795.
* beta-D-Glucose <=> beta-D-Glucose 6-phosphate. ATP + beta-D-Glucose <=> ADP + beta-D-Glucose 6-phosphate (R01600, EC 2.7.1.2). Catalysed by glucokinase: N7E81_11410, N7E81_14300.
* alpha-D-Glucose <=> alpha-D-Glucose 6-phosphate. ATP + alpha-D-Glucose <=> ADP + alpha-D-Glucose 6-phosphate (R01786, EC 2.7.1.2). Catalysed by glucokinase: N7E81_11410, N7E81_14300.
* D-Glucose 1-phosphate <=> alpha-D-Glucose 6-phosphate (R00959, EC 5.4.2.2). Catalysed by phosphoglucomutase: N7E81_18175.
* Butanoyl-CoA <=> Crotonoyl-CoA. Butanoyl-CoA + FAD <=> FADH2 + Crotonoyl-CoA (R01175, EC 1.3.8.1). Catalysed by butyryl-CoA dehydrogenase: N7E81_06790.
* Benzoyl phosphate <=> Benzoate. Benzoyl phosphate + H2O <=> Benzoate + Orthophosphate (R01421, EC 3.6.1.7). Catalysed by acylphosphatase: N7E81_18055.
* D-Glucuronate <=> D-Fructuronate (R01482, EC 5.3.1.12). Catalysed by glucuronate isomerase: uxaC.
* Pyridoxamine <=> Pyridoxal. Pyridoxamine + H2O + Oxygen <=> Pyridoxal + Ammonia + Hydrogen peroxide (R01710, EC 1.4.3.5). Catalysed by pyridoxamine 5'-phosphate oxidase: pdxH (N7E81_12595).
* Pyridoxine <=> Pyridoxal. Pyridoxine + Oxygen <=> Pyridoxal + Hydrogen peroxide (R01711, EC 1.4.3.5). Catalysed by pyridoxamine 5'-phosphate oxidase: pdxH.
* L-Homoserine <=> O-Phospho-L-homoserine. ATP + L-Homoserine <=> ADP + O-Phospho-L-homoserine (R01771, EC 2.7.1.39). Catalysed by homoserine kinase: N7E81_17895.
* O-Phospho-L-homoserine <=> L-Threonine. O-Phospho-L-homoserine + H2O <=> L-Threonine + Orthophosphate (R01466, EC 4.2.3.1). Catalysed by threonine synthase: thrC (N7E81_17885).
* L-Threonine <=> Glycine. L-Threonine <=> Glycine + Acetaldehyde (R00751, EC 4.1.2.48). Catalysed by threonine aldolase: N7E81_11665.
* L-Homoserine <=> L-Aspartate 4-semialdehyde. L-Homoserine + NAD+ <=> L-Aspartate 4-semialdehyde + NADH + H+ (R01773, EC 1.1.1.3). Catalysed by homoserine dehydrogenase: N7E81_08405; bifunctional aspartokinase / homoserine dehydrogenase 1: N7E81_17900.
* L-Homoserine <=> L-Aspartate 4-semialdehyde. L-Homoserine + NADP+ <=> L-Aspartate 4-semialdehyde + NADPH + H+ (R01775, EC 1.1.1.3). Catalysed by homoserine dehydrogenase: N7E81_08405; bifunctional aspartokinase / homoserine dehydrogenase 1: N7E81_17900.
* L-Homoserine <=> O-Succinyl-L-homoserine. Succinyl-CoA + L-Homoserine <=> CoA + O-Succinyl-L-homoserine (R01777, EC 2.3.1.46). Catalysed by homoserine O-acetyltransferase/O-succinyltransferase: metX (N7E81_09130).
* Pectin <=> Pectate. Pectin + n H2O <=> n Methanol + Pectate (R02362, EC 3.1.1.11). Catalysed by pectinesterase: N7E81_09515.
* L-Rhamnose <=> L-Rhamnulose (R02437, EC 5.3.1.14). Catalysed by L-rhamnose isomerase / sugar isomerase: N7E81_07830.
* (S)-Lactaldehyde <=> (S)-Lactate. (S)-Lactaldehyde + NAD+ + H2O <=> (S)-Lactate + NADH + H+ (R01446, EC 1.2.1.22). Catalysed by lactaldehyde dehydrogenase / glycolaldehyde dehydrogenase: aldA.
* L-Rhamnofuranose <=> L-Rhamnono-1,4-lactone. L-Rhamnofuranose + NAD+ <=> L-Rhamnono-1,4-lactone + NADH + H+ (R03942, EC 1.1.1.173). Catalysed by L-rhamnose 1-dehydrogenase: N7E81_02085.
* 6-Hydroxyhexanoic acid <=> Adipate semialdehyde. 6-Hydroxyhexanoic acid + NADP+ <=> Adipate semialdehyde + NADPH + H+ (R05231, EC 1.1.1.2). Catalysed by alcohol dehydrogenase (NADP+): N7E81_00450.
* LL-2,6-Diaminoheptanedioate <=> meso-2,6-Diaminoheptanedioate (R02735, EC 5.1.1.7). Catalysed by diaminopimelate epimerase: dapF (N7E81_06570).
* meso-2,6-Diaminoheptanedioate <=> L-Lysine. meso-2,6-Diaminoheptanedioate <=> L-Lysine + CO2 (R00451, EC 4.1.1.20). Catalysed by diaminopimelate decarboxylase: lysA (N7E81_02340).
* D-Allose 6-phosphate <=> D-Allulose 6-phosphate (R09030, EC 5.3.1.6). Catalysed by ribose 5-phosphate isomerase B: rpiB.
* 3-Hydroxy-3-(4-methylpent-3-en-1-yl)glutaryl-CoA <=> 7-Methyl-3-oxo-6-octenoyl-CoA. 3-Hydroxy-3-(4-methylpent-3-en-1-yl)glutaryl-CoA <=> 7-Methyl-3-oxo-6-octenoyl-CoA + Acetate (R08090, EC 4.1.3.4). Catalysed by hydroxymethylglutaryl-CoA lyase: N7E81_18280.
* 7-Methyl-3-oxo-6-octenoyl-CoA <=> 5-Methylhex-4-enoyl-CoA + Acetyl-CoA. 7-Methyl-3-oxo-6-octenoyl-CoA + CoA <=> 5-Methylhex-4-enoyl-CoA + Acetyl-CoA (R08091, EC 2.3.1.16). Catalysed by acetyl-CoA acyltransferase: N7E81_04825.
* 5-Methyl-3-oxo-4-hexenoyl-CoA <=> 3-Methylcrotonyl-CoA. 5-Methyl-3-oxo-4-hexenoyl-CoA + CoA <=> 3-Methylcrotonyl-CoA + Acetyl-CoA (R08095, EC 2.3.1.16). Catalysed by acetyl-CoA acyltransferase: N7E81_04825.
* 2-Aminoethylphosphonate <=> Phosphonoacetaldehyde. 2-Aminoethylphosphonate + Pyruvate <=> Phosphonoacetaldehyde + L-Alanine (R04152, EC 2.6.1.37). Catalysed by 2-aminoethylphosphonate-pyruvate transaminase: N7E81_15230.
* 2,3,4,5-Tetrahydrodipicolinate <=> (2S,4S)-4-Hydroxy-2,3,4,5-tetrahydrodipicolinate. 2,3,4,5-Tetrahydrodipicolinate + NAD+ + H2O <=> (2S,4S)-4-Hydroxy-2,3,4,5-tetrahydrodipicolinate + NADH + H+ (R04198, EC 1.17.1.8). Catalysed by 4-hydroxy-tetrahydrodipicolinate reductase: dapB (N7E81_14350).
* 2,3,4,5-Tetrahydrodipicolinate <=> (2S,4S)-4-Hydroxy-2,3,4,5-tetrahydrodipicolinate. 2,3,4,5-Tetrahydrodipicolinate + NADP+ + H2O <=> (2S,4S)-4-Hydroxy-2,3,4,5-tetrahydrodipicolinate + NADPH + H+ (R04199, EC 1.17.1.8). Catalysed by 4-hydroxy-tetrahydrodipicolinate reductase: dapB.
* 2,3,4,5-Tetrahydrodipicolinate <=> N-Succinyl-2-L-amino-6-oxoheptanedioate. Succinyl-CoA + 2,3,4,5-Tetrahydrodipicolinate + H2O <=> CoA + N-Succinyl-2-L-amino-6-oxoheptanedioate (R04365, EC 2.3.1.117). Catalysed by 2,3,4,5-tetrahydropyridine-2,6-dicarboxylate N-succinyltransferase: N7E81_14235.
* N-Succinyl-LL-2,6-diaminoheptanedioate <=> N-Succinyl-2-L-amino-6-oxoheptanedioate. N-Succinyl-LL-2,6-diaminoheptanedioate + 2-Oxoglutarate <=> N-Succinyl-2-L-amino-6-oxoheptanedioate + L-Glutamate (R04475, EC 2.6.1.17). Catalysed by acetylornithine/N-succinyldiaminopimelate aminotransferase: N7E81_15400.
* Chloroacetaldehyde <=> Chloroacetic acid. Chloroacetaldehyde + NAD+ + H2O <=> Chloroacetic acid + NADH + H+ (R05286, EC 1.2.1.3). Catalysed by aldehyde dehydrogenase (NAD+): N7E81_07535.
* trans-3-Chloroallyl aldehyde <=> trans-3-Chloroacrylic acid. trans-3-Chloroallyl aldehyde + H2O <=> trans-3-Chloroacrylic acid + 2 H+ (R05237, EC 1.2.1.3). Catalysed by aldehyde dehydrogenase (NAD+): N7E81_07535.
* cis-3-Chloroallyl aldehyde <=> cis-3-Chloroacrylic acid. cis-3-Chloroallyl aldehyde + H2O <=> cis-3-Chloroacrylic acid + 2 H+ (R05238, EC 1.2.1.3). Catalysed by aldehyde dehydrogenase (NAD+): N7E81_07535.
* 2-Hydroxy-1,4-benzoquinone <=> Benzene-1,2,4-triol. 2-Hydroxy-1,4-benzoquinone + NADH + H+ <=> Benzene-1,2,4-triol + NAD+ (R05399, EC 1.6.5.7). Catalysed by 2-hydroxy-1,4-benzoquinone reductase: N7E81_10085.
* Benzoylacetyl-CoA <=> Benzoyl-CoA. Benzoylacetyl-CoA + CoA <=> Benzoyl-CoA + Acetyl-CoA (R05506, EC 2.3.1.16). Catalysed by acetyl-CoA acyltransferase: N7E81_04825.
* Phenylpropanoate <=> cis-3-(Carboxy-ethyl)-3,5-cyclo-hexadiene-1,2-diol. Phenylpropanoate + Oxygen + NADH + H+ <=> cis-3-(Carboxy-ethyl)-3,5-cyclo-hexadiene-1,2-diol + NAD+ (R06782, EC 1.14.12.19). Catalysed by 3-phenylpropionate/trans-cinnamate dioxygenase ferredoxin reductase component: N7E81_10905.
* D-Mannonate <=> 2-Dehydro-3-deoxy-D-gluconate. D-Mannonate <=> 2-Dehydro-3-deoxy-D-gluconate + H2O (R05606, EC 4.2.1.8). Catalysed by mannonate dehydratase: uxuA (N7E81_17170).
* 2-Phenylacetamide <=> Phenylacetic acid. 2-Phenylacetamide + H2O <=> Phenylacetic acid + Ammonia (R02540, EC 3.5.1.4). Catalysed by amidase: N7E81_17825.
* Benzamide <=> Benzoate. Benzamide + H2O <=> Benzoate + Ammonia (R05590, EC 3.5.1.4). Catalysed by amidase: N7E81_17825.
* L-Fucono-1,5-lactone <=> L-Fuconate. L-Fucono-1,5-lactone + H2O <=> L-Fuconate (R10689, EC 3.1.1.120). Catalysed by L-fucono-1,5-lactonase: N7E81_01915.
* L-Fuconate <=> 2-Dehydro-3-deoxy-L-fuconate. L-Fuconate <=> 2-Dehydro-3-deoxy-L-fuconate + H2O (R03688, EC 4.2.1.68). Catalysed by L-fuconate dehydratase: N7E81_01810.
* L-Rhamnose <=> L-Rhamnono-1,4-lactone. L-Rhamnose + NADP+ <=> L-Rhamnono-1,4-lactone + NADPH + H+ (R10788, EC 1.1.1.377, 1.1.1.378). Catalysed by L-rhamnose 1-dehydrogenase: N7E81_02085.
* L-Rhamnose <=> L-Rhamnono-1,4-lactone. L-Rhamnose + NAD+ <=> L-Rhamnono-1,4-lactone + NADH + H+ (R10995, EC 1.1.1.378). Catalysed by L-rhamnose 1-dehydrogenase: N7E81_02085.
* beta-L-Fucopyranose <=> L-Fucono-1,5-lactone. beta-L-Fucopyranose + NADP+ <=> L-Fucono-1,5-lactone + NADPH + H+ (R13105, EC 1.1.1.435). Catalysed by L-fucose dehydrogenase: N7E81_01910.
* 3,24-Dioxocholest-4-en-26-oyl-CoA <=> 3-Oxochol-4-en-24-oyl-CoA. 3,24-Dioxocholest-4-en-26-oyl-CoA + CoA <=> 3-Oxochol-4-en-24-oyl-CoA + Propanoyl-CoA (R13467, EC 2.3.1.16). Catalysed by acetyl-CoA acyltransferase: N7E81_04825.
* 3,22-Dioxochol-4-en-24-oyl-CoA <=> 3-Oxopregnene-20-carboxyl-CoA. 3,22-Dioxochol-4-en-24-oyl-CoA + CoA <=> 3-Oxopregnene-20-carboxyl-CoA + Acetyl-CoA (R13471, EC 2.3.1.16). Catalysed by acetyl-CoA acyltransferase: N7E81_04825.
* 3-[(3aS,4S,5R,7aS)-5-Hydroxy-7a-methyl-1-oxooctahydro-1H-inden-4-yl]-3-oxopropanoyl-CoA <=> (3aS,4S,5R,7aS)-5-Hydroxy-7a-methyl-1-oxooctahydro-1H-indene-4-carboxyl-CoA + Acetyl-CoA. 3-[(3aS,4S,5R,7aS)-5-Hydroxy-7a-methyl-1-oxooctahydro-1H-inden-4-yl]-3-oxopropanoyl-CoA + CoA <=> (3aS,4S,5R,7aS)-5-Hydroxy-7a-methyl-1-oxooctahydro-1H-indene-4-carboxyl-CoA + Acetyl-CoA (R13479, EC 2.3.1.16). Catalysed by acetyl-CoA acyltransferase: N7E81_04825.
* 9-Carboxy-6-methyl-3,7-dioxononanoyl-CoA <=> 7-Carboxy-4-methyl-5-oxoheptanoyl-CoA. 9-Carboxy-6-methyl-3,7-dioxononanoyl-CoA + CoA <=> 7-Carboxy-4-methyl-5-oxoheptanoyl-CoA + Acetyl-CoA (R13483, EC 2.3.1.16). Catalysed by acetyl-CoA acyltransferase: N7E81_04825.

[Other genes on the map]
* kduI (N7E81_09420): 5-dehydro-4-deoxy-D-glucuronate isomerase [K01815; EC 5.3.1.17]
* N7E81_10900: 2Fe-2S iron-sulfur cluster-binding protein [K04755]
* N7E81_16935: 2Fe-2S iron-sulfur cluster-binding protein [K04755]
* N7E81_12950: cupin domain-containing protein [K26933; EC 4.2.99.25]
* N7E81_18760: cupin domain-containing protein [K26933; EC 4.2.99.25]
* N7E81_01900: L-rhamnose mutarotase [K29028; EC 5.1.3.29]

[Modules complete in this genome]
* Pentose phosphate pathway, non-oxidative phase, fructose-6P => ribose-5P (M00007)
* Assimilatory nitrate reduction, nitrate => ammonia (M00531)
* Galacturonate degradation, bacteria, galacturonate => pyruvate + glyceraldehyde-3P (M00631)
* CAM (Crassulacean acid metabolism), dark (M00168)
* CAM (Crassulacean acid metabolism), light (M00169)
